One subsystem of P2_F2 (Mvgnu/glyclact), a genome-scale metabolic model of an organism or community that the file does not name: 5 reactions and 4 genes.
The model file names no subsystems; reactions are grouped by the subsystem or pathway that their identifiers have in BiGG, VMH, KEGG or MetaCyc, so a group may be only a fragment of its pathway.

- Homogentisate + O2 → 4 Maleylacetoacetate + H+ in the cytosol. Homogentisateoxygen 1 2 oxidoreductase  decyclizing (EC 1.13.11.5), no gene assigned.
- 4 Maleylacetoacetate → 4 Fumarylacetoacetate in the cytosol. Maleylacetoacetate isomerase (EC 5.2.1.2), encoded by GBIGEBHN_00079 or GBIGEBHN_03186 or GBIGEBHN_04387.
- 4 Fumarylacetoacetate + H2O → Acetoacetate + Fumarate + H+ in the cytosol. Fumarylacetoacetase (EC 3.7.1.2), no gene assigned.
- 2-Hydroxyhepta-2-4-dienedioate ⇌ 2-Oxohept-3-ene-1,7-dioate in the cytosol. 2-hydroxyhepta-2,4-diene-1,7-dioate isomerase, encoded by GBIGEBHN_00792.
- 2-Oxohept-3-ene-1,7-dioate + H2O → 2,4-Dihydroxyhept-2-enedioate in the cytosol. 2-oxo-hept-3-ene-1,7-dioate hydratase (EC 4.2.1.-), no gene assigned.

Subsystem: Tyrosine metabolism